Mannan Metabolism in an organism or community that the file does not name
Subsystem of SRR9275203.asm1 (Gibbons-Lab/2021_microbiome_course_data), a genome-scale metabolic model of an organism or community that the file does not name. It holds 7 reactions and 2 genes.
The model file names no subsystems; reactions are grouped by the subsystem or pathway that their identifiers have in BiGG, VMH, KEGG or MetaCyc, so a group may be only a fragment of its pathway.

reaction | equation | compartment | EC | gene rule | PMID
Hydrolysis of galactomannan | Galactomannan(n=4 repeat units mannose, alpha-1,4 man) + 3 H2O -> D-Galactose + 3 D-Mannose | cytosol | - | k141_66_47 and k141_74_93 | -
Hydrolysis of galactomannan | Galactomannan(n=6 repeat units mannose, alpha-1,4 man) + 5 H2O -> 2 D-Galactose + 4 D-Mannose | cytosol | - | k141_66_47 and k141_74_93 | -
Hydrolysis of glucomannan | Glucomannan (n=4 repeat units, glc beta-1,4 man) + 3 H2O -> D-Glucose + 3 D-Mannose | cytosol | - | k141_74_93 | -
Hydrolysis of glucomannan | Glucomannan (n=6 repeat units, glc beta-1,4 man) + 5 H2O -> 2 D-Glucose + 4 D-Mannose | cytosol | - | k141_74_93 | -
Mannase | H2O + Mannotetraose -> D-Mannose + Mannotriose (beta-1,4) | cytosol | - | k141_74_93 | -
Mannase | H2O + Mannotriose (beta-1,4) -> D-Mannose + Mannobiose (beta-1,4) | cytosol | - | k141_74_93 | -
Mannase | H2O + Mannobiose (beta-1,4) -> 2 D-Mannose | cytosol | - | k141_74_93 | -

Genes: k141_66_47, k141_74_93